Purine synthesis in Cutibacterium acnes HL082PA2
Subsystem of AGORA2 Cutibacterium acnes HL082PA2, a genome-scale metabolic model of Cutibacterium acnes HL082PA2, version 2.01. It holds 11 reactions and 11 genes.

- N6-(1,2-Dicarboxyethyl)-AMP ⇌ AMP + Fumarate in the cytosol. adenylsuccinate lyase (EC 4.3.2.2), encoded by (WP_002514433.1 or HMPREF9619_RS10165) or (WP_002514433.1 or HMPREF9619_RS10165).
- (S)-2-[5-Amino-1-(5-phospho-D-ribosyl)imidazole-4-carboxamido]succinate ⇌ 5-Amino-1-(5-Phospho-D-ribosyl)imidazole-4-carboxamide + Fumarate in the cytosol. adenylosuccinate lyase (EC 4.3.2.2), encoded by (HMPREF9619_RS10165 or WP_002514433.1) or (HMPREF9619_RS10165 or WP_002514433.1).
- 10-Formyltetrahydrofolate + 5-Amino-1-(5-Phospho-D-ribosyl)imidazole-4-carboxamide ⇌ 5-Formamido-1-(5-phospho-D-ribosyl)imidazole-4-carboxamide + 5,6,7,8-Tetrahydrofolate in the cytosol. Phosphoribosylaminoimidazolecarboxamide Formyltransferase (EC 2.1.2.3), encoded by 765121.3.2326_12.peg.
- Water + IMP ⇌ 5-Formamido-1-(5-phospho-D-ribosyl)imidazole-4-carboxamide in the cytosol. IMP Cyclohydrolase (EC 2.1.2.3, 3.5.4.10), encoded by 765121.3.2326_12.peg.
- L-glutamine + Water + 5-Phospho-alpha-D-ribose 1-diphosphate → L-glutamate + Diphosphate + 5-Phospho-beta-D-ribosylamine in the cytosol. Glutamine Phosphoribosyldiphosphate Amidotransferase (EC 2.4.2.14), encoded by 765121.3.234.peg.
- ATP + Glycine + 5-Phospho-beta-D-ribosylamine → ADP + N1-(5-Phospho-D-ribosyl)glycinamide + proton + hydrogenphosphate in the cytosol. phosphoribosylglycinamide synthetase (EC 6.3.4.13), encoded by 765121.3.136.peg.
- 10-Formyltetrahydrofolate + N1-(5-Phospho-D-ribosyl)glycinamide → N2-Formyl-N1-(5-phospho-D-ribosyl)glycinamide + proton + 5,6,7,8-Tetrahydrofolate in the cytosol. phosphoribosylglycinamide formyltransferase, irreversible (EC 2.1.2.2), encoded by 765121.3.2327_3.peg.
- ATP + N2-Formyl-N1-(5-phospho-D-ribosyl)glycinamide + L-glutamine + Water → ADP + 2-(Formamido)-N1-(5-phospho-D-ribosyl)acetamidine + L-glutamate + proton + hydrogenphosphate in the cytosol. Phosphoribosylformylglycinamidine Synthase (EC 6.3.5.3), encoded by 765121.3.142_6.peg or 765121.3.227_5.peg.
- ATP + 2-(Formamido)-N1-(5-phospho-D-ribosyl)acetamidine → ADP + 5-amino-1-(5-phospho-D-ribosyl)imidazole + 2 proton + hydrogenphosphate in the cytosol. phosphoribosylaminoimidazole synthase (EC 6.3.3.1), encoded by 765121.3.235_8.peg.
- 5-amino-1-(5-phospho-D-ribosyl)imidazole + ATP + Bicarbonate → 5-amino-1-(5-phospho-D-ribosyl)imidazole-4-carboxylate + ADP + proton + hydrogenphosphate in the cytosol. Phosphoribosylaminoimidazole carboxylase (EC 4.1.1.21), encoded by 765121.3.16_9.peg.
- 5-amino-1-(5-phospho-D-ribosyl)imidazole-4-carboxylate + L-aspartate + ATP → (S)-2-[5-Amino-1-(5-phospho-D-ribosyl)imidazole-4-carboxamido]succinate + ADP + proton + hydrogenphosphate in the cytosol. phosphoribosylaminoimidazolesuccinocarboxamide synthase (EC 6.3.2.6), encoded by 765121.3.141_10.peg.